F2R14 (sirno/niche_expansion_data): genome-scale metabolic model of an organism or community that the file does not name
File F2R14.xml in the GitHub repository sirno/niche_expansion_data.
Description: This model was built with CarveMe version 1.2.2

The model has 2033 reactions, 1428 metabolites and 997 genes. Metabolites by compartment: cytosol 977, periplasm 246, extracellular space 205.
The model file names no subsystems; reactions are grouped by the subsystem or pathway that their identifiers have in BiGG, VMH, KEGG or MetaCyc, so a group may be only a fragment of its pathway.

Subsystems (reactions, genes):
- Exchange and demand reactions: 203, 0
- Transport, Inner Membrane: 175, 143
- Cofactor and Prosthetic Group Biosynthesis: 132, 101
- Glycerophospholipid metabolism: 130, 14
- Alternate Carbon Metabolism: 122, 97
- Nucleotide Salvage Pathway: 116, 65
- Transport: 107, 125
- Cell Envelope Biosynthesis: 102, 37
- Transport, Outer Membrane Porin: 95, 2
- Membrane Lipid Metabolism: 58, 32
- Lipopolysaccharide Biosynthesis / Recycling: 50, 25
- Inorganic Ion Transport and Metabolism: 40, 42
- Arginine and proline metabolism: 38, 31
- Transport, Outer Membrane: 30, 7
- Oxidative Phosphorylation: 30, 39
- Murein Recycling: 29, 21
- Transport, extracellular: 24, 21
- Purine and Pyrimidine Biosynthesis: 23, 25
- Tyrosine, Tryptophan, and Phenylalanine Metabolism: 20, 30
- Glycolysis / Gluconeogenesis: 20, 29
- Lysine metabolism: 16, 7
- Histidine metabolism: 16, 17
- Valine, leucine, and isoleucine metabolism: 15, 16
- Reactions with no subsystem: 15, 13
- Fatty acid synthesis: 15, 12
- Methionine Metabolism: 14, 13
- Folate Metabolism: 14, 17
- PHAs Metabolism: 14, 1
- Fatty Acid Metabolism: 14, 4
- Murein Biosynthesis: 13, 10
- Nitrogen metabolism: 13, 13
- Threonine and Lysine Metabolism: 13, 16
- Pentose phosphate pathway: 13, 12
- Aromatic Compounds Degradation, Toluene Pathway: 12, 3
- Citric Acid Cycle: 12, 14
- Carbohydrates and related molecules: 12, 9
- Aromatic Compounds Degradation, B Ketoadipate pathway: 11, 11
- Pyruvate metabolism: 11, 12
- Cysteine Metabolism: 11, 20
- Membrane Metabolism: 10, 2
- Glycine and Serine Metabolism: 9, 10
- Aromatic Compound degradation: 8, 1
- 4 hydroxyphenylacetate catabolism: 7, 6
- Phosphate and sulfur: 7, 1
- Tyrosine metabolism: 6, 6
- Nucleotides and nucleic acids: 6, 7
- Amino acids and related molecules: 6, 2
- Valine, leucine and isoleucine degradation: 6, 4
- Central Metabolism: 6, 11
- Anaplerotic Reactions: 6, 8
- Amino Acid Metabolism: 5, 5
- Alanine and Aspartate Metabolism: 5, 10
- Sulfur metabolism: 5, 4
- Polyprenyl Metabolism: 5, 2
- NAD Metabolism: 5, 3
- Lipids: 4, 9
- Nucleotides: 4, 3
- Methylglyoxal Metabolism: 4, 4
- Putative Transporters: 4, 0
- Glutamate metabolism: 4, 7
- Aromatic Acid Breakdown: 3, 5
- Fatty Acid Degradation: 3, 3
- Vitamins and Cofactor Biosynthesis: 3, 3
- Nucleotide Metabolism: 3, 3
- TCA cycle: 3, 4
- ATP-driven transport: 3, 11
- Other Amino Acid Metabolism: 3, 1
- Pyrimidine catabolism: 3, 2
- Fatty acid activation: 3, 2
- Fructose and mannose metabolism: 3, 3
- Energy Metabolism: 3, 2
- Glyoxylate Metabolism: 3, 5
- Glyoxylate and dicarboxylate metabolism: 3, 7
- Glycine, serine, alanine, and threonine metabolism: 3, 3
- Pentose and glucuronate interconversions: 3, 2
- Propanoate metabolism: 2, 2
- Glycerolipid metabolism: 2, 4
- Purine metabolism: 2, 2
- Glycine, serine and threonine metabolism: 2, 1
- Folate biosynthesis: 2, 1
- Riboflavin metabolism: 2, 2
- Photosynthesis: 2, 1
- Pyrimidine metabolism: 2, 1
- Starch and sucrose metabolism: 2, 2
- Oxidoreduction of electron transfer metabolites: 2, 3
- Biomass and maintenance functions: 2, 3
- Gluconeogenesis: 2, 2
- Respiration: 2, 2
- Benzoate degradation: 1, 2
- Urea cycle and metabolism of amino groups: 1, 1
- Alternate Carbon, Butanediol Metabolism: 1, 2
- Purine metabolism (De novo): 1, 2
- IMP Biosynthesis: 1, 1
- Stickland Reaction: 1, 1
- Redox Metabolism: 1, 1
- Alternate Carbon and Nitrogen source, Amines and Polyamines Metabolism: 1, 1
- Methanogenesis: 1, 3
- UTP/CTP de novo Synthesis: 1, 0
- Phenylacetyl-CoA pathway: 1, 3
- Tetrahydrobiopterin: 1, 1
- Methane metabolism: 1, 5
- Iron uptake and metabolism: 1, 1
- Membrane bioenergetics: 1, 0
- Glycolysis: 1, 1
- One carbon pool by folate: 1, 2
- Butanoate metabolism: 1, 1
- Fatty acid elongation: 1, 8
- Channel-type facilitator: 1, 5
- Inositol phosphate metabolism: 1, 0
- 1 2 Propanediol Catabolism: 1, 1
- Inositol Metabolism: 1, 1
- Respiratory chain: 1, 1
- Other: 1, 0
- Glutathione metabolism: 1, 1
- ORN transport: 1, 3
- Phenylalanine metabolism: 1, 2
- Homogentisate Pathway: 1, 1
- Vitamin B6 metabolism: 1, 1
- Pyridoxine Metabolism: 1, 1
- Galactose metabolism: 1, 1
- Alternate Carbon source: 1, 0
- PEP-dependent transporter: 1, 1
- Secondary transporters: 1, 0
- Alanine, aspartate and glutamate metabolism: 1, 1
- SUCC transport: 1, 1
- Cofactor and Prosthetic Group Metabolism: 1, 4
- Thiamine metabolism: 1, 1
- Tryptophan metabolism: 1, 5
- UREA CYCLE: 1, 7
- Transport, ABC system: 1, 5

Biomass reaction Biomass reaction: 0.000215957 10-Formyltetrahydrofolate + 0.497466 L-Alanine + 0.000215957 S-Adenosyl-L-methionine + 0.286451 L-Arginine + 0.233442 L-Asparagine + 0.233442 L-Aspartate + 52.4155 ATP + 0.00504062 Calcium + 0.00504062 Chloride + 0.000557809 Coenzyme A + 9.68419e-05 Co2+ + 0.129292 CTP + 0.000686609 Cu2+ + 0.0886878 L-Cysteine + 0.0253397 DATP + 0.0261638 DCTP + 0.0261638 DGTP + 0.0253397 DTTP + 0.000215957 Flavin adenine dinucleotide oxidized + 0.00650293 Fe2+ + 0.00756142 Fe3+ + 0.254849 L-Glutamine + 0.254849 L-Glutamate + 0.59329 Glycine + 0.208303 GTP + 47.0666 H2O + 0.0917461 L-Histidine + 0.281354 L-Isoleucine + 0.189029 Potassium + 0.436303 L-Leucine + 0.332324 L-Lysine + 0.148832 L-Methionine + 0.00840103 Magnesium + 0.000215957 5,10-Methylenetetrahydrofolate + 0.000669178 Mn2+ + 9.68419e-05 Menaquinol 8 + 0.00177318 Nicotinamide adenine dinucleotide + 0.000432883 Nicotinamide adenine dinucleotide phosphate + 0.179414 L-Phenylalanine + 0.214074 L-Proline + 0.000215957 Pyridoxal 5'-phosphate + 0.000215957 Riboflavin + 0.208977 L-Serine + 0.004201 Sulfate + 0.000215957 5,6,7,8-Tetrahydrofolate + 0.000215957 Thiamine diphosphate + 0.245675 L-Threonine + 0.0550478 L-Tryptophan + 0.133541 L-Tyrosine + 0.0968419 Undecaprenyl-diphospho-N-acetylmuramoyl-(N-acetylglucosamine)-L-ala-D-glu-meso-2,6-diaminopimeloyl-D-ala-D-ala + 0.139553 UTP + 0.409798 L-Valine + 0.000330231 Zinc => 52.2462 ADP + 52.2462 H+ + 52.242 Phosphate + 0.749462 Diphosphate